Cardiolipin Biosynthesis CL(16:0/14:0/20:3(11Z,14Z,17Z)/20:3(11Z,14Z,17Z)) (SMP0205779)

Organism: Homo sapiens
Category: Metabolite Pathway / Metabolic

Summary
Cardiolipin (CL) is an important component of the inner mitochondrial membrane where it constitutes about 20% of the total lipid composition. It is essential for the optimal function of numerous enzymes that are involved in mitochondrial energy metabolism (Wikipedia). Cardiolipin biosynthesis occurs mainly in the mitochondria, but there also exists an alternative synthesis route for CDP-diacylglycerol that takes place in the endoplasmic reticulum. This second route may supplement this pathway. All membrane-localized enzymes are coloured dark green in the image. First, dihydroxyacetone phosphate (or glycerone phosphate) from glycolysis is used by the cytosolic enzyme glycerol-3-phosphate dehydrogenase [NAD(+)] to synthesize sn-glycerol 3-phosphate. Second, the mitochondrial outer membrane enzyme glycerol-3-phosphate acyltransferase esterifies an acyl-group to the sn-1 position of sn-glycerol 3-phosphate to form 1-acyl-sn-glycerol 3-phosphate (lysophosphatidic acid or LPA). Third, the enzyme 1-acyl-sn-glycerol-3-phosphate acyltransferase converts LPA into phosphatidic acid (PA or 1,2-diacyl-sn-glycerol 3-phosphate) by esterifying an acyl-group to the sn-2 position of the glycerol backbone. PA is then transferred to the inner mitochondrial membrane to continue cardiolipin synthesis. Fourth, magnesium-dependent phosphatidate cytidylyltransferase catalyzes the conversion of PA into CDP-diacylglycerol. Fifth, CDP-diacylglycerol--glycerol-3-phosphate 3-phosphatidyltransferase synthesizes phosphatidylglycerophosphate (PGP). Sixth, phosphatidylglycerophosphatase and protein-tyrosine phosphatase dephosphorylates PGP to form phosphatidylglycerol (PG). Last, cardiolipin synthase catalyzes the synthesis of cardiolipin by transferring a phosphatidyl group from a second CDP-diacylglycerol to PG. It requires a divalent metal cation cofactor.

Proteins
Glycerol-3-phosphate dehydrogenase [NAD(+)], cytoplasmic (GPD1, P21695); 1-Acyl-sn-glycerol-3-phosphate acyltransferase epsilon (AGPAT5, Q9NUQ2); Phosphatidate cytidylyltransferase 2 (CDS2, O95674); CDP-diacylglycerol--glycerol-3-phosphate 3-phosphatidyltransferase, mitochondrial (PGS1, Q32NB8); Phosphatidylglycerophosphatase and protein-tyrosine phosphatase 1 (PTPMT1, Q8WUK0); Cardiolipin synthase (CRLS1, Q9UJA2); Glycerol-3-phosphate acyltransferase

Genes in the diagram
GPAM

Metabolites
CDP-DG(16:0/14:0); Coenzyme A; Cytidine monophosphate; Cytidine triphosphate; Dihydroxyacetone phosphate; Glycerol 3-phosphate; Hydrogen Ion; LysoPA(16:0/0:0); NAD; NADH; PA(16:0/14:0); PG(16:0/16:0); PGP(16:0/14:0); Phosphate; Pyrophosphate; Tetradecanoyl-CoA ; Water

Reactions among these elements
1. Dihydroxyacetone phosphate + NADH => Glycerol 3-phosphate + NAD; catalysed by Glycerol-3-phosphate dehydrogenase [NAD(+)], cytoplasmic (GPD1)

References
PMID 16678169, PMID 21173190, PMID 22409430, PMID 16460752, PMID 24549054, PMID 7772607, PMID 14702039, PMID 17974005